Vitamin B12 metabolism in Yersinia pseudotuberculosis PB1
Subsystem of AGORA2 Yersinia pseudotuberculosis PB1, a genome-scale metabolic model of Yersinia pseudotuberculosis PB1, version 2.01. It holds 15 reactions and 12 genes.

- adenosyl-cobyric acid + 1-Aminopropan-2-ol + ATP → Adenosyl cobinamide + ADP + H+ + phosphate in the cytosol. adenosylcobinamide-phosphate synthase (EC 6.3.1.10), encoded by 502801.6.2746.peg.
- Adenosyl cobinamide + ATP → Adenosyl cobinamide phosphate + ADP + H+ in the cytosol. Adenosyl cobinamide kinase (EC 2.7.1.156), encoded by BZ16_RS08265 or EL213_RS01900 or WP_011192464.1.
- Adenosyl cobinamide phosphate + GTP + H+ → Adenosine-GDP-cobinamide + Diphosphate in the cytosol. Adenosyl cobinamide phosphate guanyltransferase (EC 2.7.1.156), no gene assigned.
- Adenosine-GDP-cobinamide + N1-(alpha-D-ribosyl)-5,6-dimethylbenzimidazole → Adenosylcobalamin + GMP + H+ in the cytosol. Adenosylcobalamin 5-phosphate synthase (EC 3.1.3.73), no gene assigned.
- Adenosyl cobinamide + GTP → Adenosyl cobinamide phosphate + GDP + H+ in the cytosol. Adenosyl cobinamide kinase (GTP) (EC 2.7.1.156), encoded by WP_011192464.1 or EL213_RS01900 or BZ16_RS08265.
- ATP + Cobinamide + H+ ⇌ Adenosyl cobinamide + triphosphate(5-) in the cytosol. Cobinamide adenyltransferase (EC 2.5.1.17), encoded by BZ16_RS08075.
- adenosyl-cobyric acid + D-1-Aminopropan-2-ol O-phosphate + ATP → Adenosyl cobinamide phosphate + ADP + H+ + phosphate in the cytosol. adenosylcobinamide-phosphate synthase (EC 6.3.1.10), encoded by 502801.6.2746.peg.
- 2 S-Adenosyl-L-methionine + Coproporphyrinogen III → 2 CO2 + 2 5-Deoxyadenosine + 2 L-methionine + Protoporphyrinogen IX in the cytosol. Oxygen Independent coproporphyrinogen-III oxidase (EC 1.3.99.22), encoded by BZ16_RS18195.
- 3 Fumarate + Protoporphyrinogen IX → Protoporphyrin + 3 Succinate in the cytosol. protoporphyrinogen oxidase (anaerobic) (EC 1.3.3.4), encoded by BZ16_RS19565.
- ATP + Cob(I)yrinate a,c diamide + H+ → Adenosyl cobyrinate diamide + triphosphate(5-) in the cytosol. cob(I)yrinic acid a,c-diamide adenosyltransferase (EC 2.5.1.17), encoded by 502801.6.2381_31.peg.
- N1-(5-Phospho-alpha-D-ribosyl)-5,6-dimethylbenzimidazole + H2O → phosphate + N1-(alpha-D-ribosyl)-5,6-dimethylbenzimidazole in the cytosol. alpha-ribazole 5-phosphate phosphatase (EC 3.1.3.-), no gene assigned.
- S-Adenosyl-L-methionine + Uroporphyrinogen III ⇌ S-Adenosyl-L-homocysteine + H+ + Precorrin 1 in the cytosol. S adenosyl L methionine uroporphyrinogen III C methyltransferase, encoded by BZ16_RS01055 or BZ16_RS16765.
- S-Adenosyl-L-methionine + Precorrin 1 ⇌ S-Adenosyl-L-homocysteine + dihydrosirohydrochlorin in the cytosol. S adenosyl L methionine precorrin 1 C methyltransferase, encoded by BZ16_RS16765 or BZ16_RS01055.
- dihydrosirohydrochlorin + NAD+ → H+ + NADH + sirohydrochlorin in the cytosol. sirohydrochlorin dehydrogenase (NAD) (EC 1.3.1.76, 2.1.1.107), encoded by 502801.6.4262_1_2.peg or 502801.6.4262_1_2.peg or 502801.6.855_1_2.peg or 502801.6.855_1_2.peg.
- Fe2+ + sirohydrochlorin → 3 H+ + Siroheme in the cytosol. sirohydrochlorin ferrochelatase (EC 2.1.1.107, 1.3.1.76, 4.99.1.4), encoded by BZ16_RS16765 or BZ16_RS01055.

Genes: 502801.6.2746.peg, BZ16_RS08265, EL213_RS01900, WP_011192464.1, BZ16_RS08075, BZ16_RS18195, 502801.6.2381_31.peg, BZ16_RS16765, BZ16_RS01055, BZ16_RS19565, 502801.6.4262_1_2.peg, 502801.6.855_1_2.peg